One subsystem of AGORA2 Bacillus amyloliquefaciens DSM7, a genome-scale metabolic model of Bacillus amyloliquefaciens DSM7, version 2.01: 14 reactions and 29 genes.

1. 2-Hydroxybutyrate:NAD+ Oxidoreductase, EC 1.1.1.27
   2-Hydroxybutyrate + NAD+ ⇌ 2-Oxobutanoate + H+ + NADH  (cytosol)
   Genes: g.2986.peg.2432 or g.2986.peg.1837
   Rhea 36374; KEGG R01000; MetaNetX MNXR94796

2. Acetoacetyl Coenzyme A:Acetate Coa-Transferase, EC 6.2.1.16
   Acetoacetate + ATP + CoA → Acetoacetyl-CoA + AMP + Diphosphate  (cytosol)
   Genes: g.2986.peg.2017 or g.2986.peg.2155 or g.2986.peg.1007 or g.2986.peg.1448 or g.2986.peg.2923 or g.2986.peg.659 or g.2986.peg.2024 or g.2986.peg.612 or g.2986.peg.1941 or g.2986.peg.1328 or g.2986.peg.1593 or g.2986.peg.1632 or g.2986.peg.3335 or g.2986.peg.1274 or g.2986.peg.1844 or g.2986.peg.1618
   Rhea 16120; KEGG R01357; MetaNetX MNXR95136

3. methylmalonyl-CoA epimerase, EC 5.1.99.1
   (R)-methylmalonyl-CoA(5-) ⇌ (S)-methylmalonyl-CoA(5-)  (cytosol)
   Genes: g.2986.peg.1898
   MetaNetX MNXR83385

4. (S)-Methylmalonyl-CoA hydrolase
   H2O + (S)-methylmalonyl-CoA(5-) ⇌ Methylmalonate + CoA + H+  (cytosol)
   Genes: g.2986.peg.678
   MetaNetX MNXR84987

5. S 2 Methyl 3 oxopropanoyl CoA pyruvate carboxyltransferase
   (S)-methylmalonyl-CoA(5-) + Pyruvate ⇌ Oxaloacetate + Propanoyl-CoA  (cytosol)
   Genes: g.2986.peg.847
   MetaNetX MNXR84576

6. Malonyl CoA pyruvate carboxytransferase
   Malonyl-CoA + Pyruvate ⇌ Acetyl-CoA + Oxaloacetate  (cytosol)
   Genes: g.2986.peg.847
   MetaNetX MNXR14578

7. 2-Methylcitrate Synthase, EC 2.3.3.5
   H2O + Oxaloacetate + Propanoyl-CoA → 2-methylcitrate(3-) + CoA + H+  (cytosol)
   Genes: g.2986.peg.1468
   Rhea 23783; KEGG R00931; MetaNetX MNXR101417

8. 2-methylcitrate dehydratase, EC 4.2.1.79
   2-methylcitrate(3-) → (Z)-but-2-ene-1,2,3-tricarboxylate + H2O  (cytosol)
   Genes: g.2986.peg.1431
   MetaNetX MNXR33677

9. 2-Methylisocitrate Dehydratase, EC 4.2.1.99
   (Z)-but-2-ene-1,2,3-tricarboxylate + H2O ⇌ (2S,3R)-3-hydroxybutane-1,2,3-tricarboxylate  (cytosol)
   Genes: g.2986.peg.1258
   MetaNetX MNXR3548

10. methylisocitrate lyase, EC 4.1.3.30
   (2S,3R)-3-hydroxybutane-1,2,3-tricarboxylate ⇌ Pyruvate + Succinate  (cytosol)
   Genes: g.2986.peg.1303
   MetaNetX MNXR3442

11. Phosphate acetyltransferase, EC 2.3.1.8
   phosphate + Propanoyl-CoA → CoA + Propanoyl phosphate  (cytosol)
   Genes: g.2986.peg.3068
   MetaNetX MNXR4501

12. Propionate kinase, EC 2.7.2.1
   ADP + Propanoyl phosphate ⇌ ATP + Propionate  (cytosol)
   Genes: g.2986.peg.2034
   MetaNetX MNXR4375

13. Acetate Coenzyme A Ligase (ADP-Forming), EC 6.2.1.13
   ATP + CoA + Propionate → ADP + phosphate + Propanoyl-CoA  (cytosol)
   Genes: g.2986.peg.2276
   MetaNetX MNXR95221

14. 3-Oxopropanoate:NADP+ oxidoreductase (decarboxylating, CoA-acetylating)
   CoA + 3-oxopropanoate + NADP+ ⇌ H+ + Malonyl-CoA + NADPH  (cytosol)
   Genes: g.2986.peg.163
   MetaNetX MNXR8994

Genes: g.2986.peg.2432, g.2986.peg.1837, g.2986.peg.2017, g.2986.peg.2155, g.2986.peg.1007, g.2986.peg.1448, g.2986.peg.2923, g.2986.peg.659, g.2986.peg.2024, g.2986.peg.612, g.2986.peg.1941, g.2986.peg.1328, g.2986.peg.1593, g.2986.peg.1632, g.2986.peg.3335, g.2986.peg.1274, g.2986.peg.1844, g.2986.peg.1618, g.2986.peg.2276, g.2986.peg.847, g.2986.peg.1431, g.2986.peg.1303, g.2986.peg.1468, g.2986.peg.1258, g.2986.peg.678, g.2986.peg.1898, g.2986.peg.163, g.2986.peg.2034, g.2986.peg.3068

Subsystem: Propanoate metabolism